Reactions with no subsystem in an organism or community that the file does not name (part 358 of 494)
Subsystem of ME_matrix_GlcAer_WT (opencobra/cobratoolbox), a genome-scale metabolic model of an organism or community that the file does not name. It holds 61636 reactions.

- RNAP_70 + TU00268_DNA_act + 6 ATP C10H12N5O13P3 + 3 CTP C9H12N3O14P3 + 5 GTP C10H12N5O14P3 + 2 UTP C9H11N2O15P3 -> RpoD_mono_inact + 15 Diphosphate + transcr_ini_TU00268_cplx. tscr_ini_TU00268, no gene assigned.
- GreA_mono + GreB_mono + Mfd_mono + NusA_mono + NusG_mono + Rho_hexa + RpoZ_mono + transcr_ini_TU00268_cplx <-> transcr_elo_TU00268_cplx. tscr_elo_TU00268_ini_rho_dep, no gene assigned.
- 1308 ATP C10H12N5O13P3 + 1472 CTP C9H12N3O14P3 + 1549 GTP C10H12N5O14P3 + 3 H2O + transcr_elo_TU00268_cplx + 1182 UTP C9H11N2O15P3 -> GreA_mono_inact + GreB_mono_inact + Mfd_mono_inact + NusA_mono_inact + NusG_mono_inact + Rho_hexa_inact + RpoZ_mono_inact + TU00268_DNA_neu + TU00268_mRNA + 3 ADP C10H12N5O10P2 + 3 H+ + hRNAP_inact + 3 Phosphate + 5508 Diphosphate. tscr_elo_term_TU00268_rho_dep, no gene assigned.
- RNase_III_dim + TU00268_mRNA <-> TU00268_mRNA_cleav_cplx. TU00268_cleavage_cplx, no gene assigned.
- TU00268_mRNA_cleav_cplx + 15 H2O -> RNase_III_dim_inact + 4 AMP C10H12N5O7P + b3891_mRNA + b3892_mRNA + b3893_mRNA + b3894_mRNA + 3 CMP C9H12N3O8P + 4 GMP C10H12N5O8P + 15 H+ + UMP C9H11N2O9P. TU00268_cleavage, no gene assigned.
- b3891_mRNA -> b3891_mRNA_1. b3891_mRNA_CONV, no gene assigned.
- b3891_mRNA_1 + 18 fmet_tRNA_met + 18 H2O + 18 rib_30_ini + 18 rib_50 -> 18 IF1_inact + 18 IF2-GDP + 18 IF3_inact + 18 H+ + 18 Phosphate + rib_ini_b3891_18. tl_ini_b3891_18_rib, no gene assigned.
- b3891_mRNA_1 + fmet_tRNA_met + H2O + rib_30_ini + rib_50 -> IF1_inact + IF2-GDP + IF3_inact + H+ + Phosphate + rib_ini_b3891_1. tl_ini_b3891_1_rib, no gene assigned.
- b3891_mRNA_1 + 9 fmet_tRNA_met + 9 H2O + 9 rib_30_ini + 9 rib_50 -> 9 IF1_inact + 9 IF2-GDP + 9 IF3_inact + 9 H+ + 9 Phosphate + rib_ini_b3891_9. tl_ini_b3891_9_rib, no gene assigned.
- b3892_mRNA -> b3892_mRNA_1. b3892_mRNA_CONV, no gene assigned.
- b3892_mRNA_1 + 12 fmet_tRNA_met + 12 H2O + 12 rib_30_ini + 12 rib_50 -> 12 IF1_inact + 12 IF2-GDP + 12 IF3_inact + 12 H+ + 12 Phosphate + rib_ini_b3892_12. tl_ini_b3892_12_rib, no gene assigned.
- b3892_mRNA_1 + fmet_tRNA_met + H2O + rib_30_ini + rib_50 -> IF1_inact + IF2-GDP + IF3_inact + H+ + Phosphate + rib_ini_b3892_1. tl_ini_b3892_1_rib, no gene assigned.
- b3892_mRNA_1 + 6 fmet_tRNA_met + 6 H2O + 6 rib_30_ini + 6 rib_50 -> 6 IF1_inact + 6 IF2-GDP + 6 IF3_inact + 6 H+ + 6 Phosphate + rib_ini_b3892_6. tl_ini_b3892_6_rib, no gene assigned.
- b3893_mRNA -> b3893_mRNA_1. b3893_mRNA_CONV, no gene assigned.
- b3893_mRNA_1 + 17 fmet_tRNA_met + 17 H2O + 17 rib_30_ini + 17 rib_50 -> 17 IF1_inact + 17 IF2-GDP + 17 IF3_inact + 17 H+ + 17 Phosphate + rib_ini_b3893_17. tl_ini_b3893_17_rib, no gene assigned.
- b3893_mRNA_1 + fmet_tRNA_met + H2O + rib_30_ini + rib_50 -> IF1_inact + IF2-GDP + IF3_inact + H+ + Phosphate + rib_ini_b3893_1. tl_ini_b3893_1_rib, no gene assigned.
- b3893_mRNA_1 + 8 fmet_tRNA_met + 8 H2O + 8 rib_30_ini + 8 rib_50 -> 8 IF1_inact + 8 IF2-GDP + 8 IF3_inact + 8 H+ + 8 Phosphate + rib_ini_b3893_8. tl_ini_b3893_8_rib, no gene assigned.
- b3894_mRNA -> b3894_mRNA_1. b3894_mRNA_CONV, no gene assigned.
- b3894_mRNA_1 + fmet_tRNA_met + H2O + rib_30_ini + rib_50 -> IF1_inact + IF2-GDP + IF3_inact + H+ + Phosphate + rib_ini_b3894_1. tl_ini_b3894_1_rib, no gene assigned.
- b3894_mRNA_1 + 29 fmet_tRNA_met + 29 H2O + 29 rib_30_ini + 29 rib_50 -> 29 IF1_inact + 29 IF2-GDP + 29 IF3_inact + 29 H+ + 29 Phosphate + rib_ini_b3894_29. tl_ini_b3894_29_rib, no gene assigned.
- b3894_mRNA_1 + 59 fmet_tRNA_met + 59 H2O + 59 rib_30_ini + 59 rib_50 -> 59 IF1_inact + 59 IF2-GDP + 59 IF3_inact + 59 H+ + 59 Phosphate + rib_ini_b3894_59. tl_ini_b3894_59_rib, no gene assigned.
- TU00269_DNA_neu -> TU00269_DNA_act. TU00269_DNA_act_bind, no gene assigned.
- RNAP_70 + TU00269_DNA_act + 6 ATP C10H12N5O13P3 + 5 CTP C9H12N3O14P3 + 2 GTP C10H12N5O14P3 + 3 UTP C9H11N2O15P3 -> RpoD_mono_inact + 15 Diphosphate + transcr_ini_TU00269_cplx. tscr_ini_TU00269, no gene assigned.
- GreA_mono + GreB_mono + Mfd_mono + NusA_mono + NusG_mono + Rho_hexa + RpoZ_mono + transcr_ini_TU00269_cplx <-> transcr_elo_TU00269_cplx. tscr_elo_TU00269_ini_rho_dep, no gene assigned.
- 540 ATP C10H12N5O13P3 + 684 CTP C9H12N3O14P3 + 697 GTP C10H12N5O14P3 + 3 H2O + transcr_elo_TU00269_cplx + 632 UTP C9H11N2O15P3 -> GreA_mono_inact + GreB_mono_inact + Mfd_mono_inact + NusA_mono_inact + NusG_mono_inact + Rho_hexa_inact + RpoZ_mono_inact + TU00269_DNA_neu + TU00269_mRNA + 3 ADP C10H12N5O10P2 + 3 H+ + hRNAP_inact + 3 Phosphate + 2550 Diphosphate. tscr_elo_term_TU00269_rho_dep, no gene assigned.
- RNase_III_dim + TU00269_mRNA <-> TU00269_mRNA_cleav_cplx. TU00269_cleavage_cplx, no gene assigned.
- TU00269_mRNA_cleav_cplx + 17 H2O -> RNase_III_dim_inact + 7 AMP C10H12N5O7P + b3408_mRNA + b3409_mRNA + 3 CMP C9H12N3O8P + 3 GMP C10H12N5O8P + 17 H+ + 3 UMP C9H11N2O9P. TU00269_cleavage, no gene assigned.
- b3408_mRNA -> b3408_mRNA_1. b3408_mRNA_CONV, no gene assigned.
- b3408_mRNA_1 + fmet_tRNA_met + H2O + rib_30_ini + rib_50 -> IF1_inact + IF2-GDP + IF3_inact + H+ + Phosphate + rib_ini_b3408_1. tl_ini_b3408_1_rib, no gene assigned.
- b3408_mRNA_1 + 2 fmet_tRNA_met + 2 H2O + 2 rib_30_ini + 2 rib_50 -> 2 IF1_inact + 2 IF2-GDP + 2 IF3_inact + 2 H+ + 2 Phosphate + rib_ini_b3408_2. tl_ini_b3408_2_rib, no gene assigned.
- b3408_mRNA_1 + 4 fmet_tRNA_met + 4 H2O + 4 rib_30_ini + 4 rib_50 -> 4 IF1_inact + 4 IF2-GDP + 4 IF3_inact + 4 H+ + 4 Phosphate + rib_ini_b3408_4. tl_ini_b3408_4_rib, no gene assigned.
- b3409_mRNA -> b3409_mRNA_1. b3409_mRNA_CONV, no gene assigned.
- b3409_mRNA_1 + fmet_tRNA_met + H2O + rib_30_ini + rib_50 -> IF1_inact + IF2-GDP + IF3_inact + H+ + Phosphate + rib_ini_b3409_1. tl_ini_b3409_1_rib, no gene assigned.
- b3409_mRNA_1 + 22 fmet_tRNA_met + 22 H2O + 22 rib_30_ini + 22 rib_50 -> 22 IF1_inact + 22 IF2-GDP + 22 IF3_inact + 22 H+ + 22 Phosphate + rib_ini_b3409_22. tl_ini_b3409_22_rib, no gene assigned.
- b3409_mRNA_1 + 45 fmet_tRNA_met + 45 H2O + 45 rib_30_ini + 45 rib_50 -> 45 IF1_inact + 45 IF2-GDP + 45 IF3_inact + 45 H+ + 45 Phosphate + rib_ini_b3409_45. tl_ini_b3409_45_rib, no gene assigned.
- TU00270_DNA_neu -> TU00270_DNA_act. TU00270_DNA_act_bind, no gene assigned.
- RNAP_70 + TU00270_DNA_act + 3 ATP C10H12N5O13P3 + 2 CTP C9H12N3O14P3 + 4 GTP C10H12N5O14P3 + 7 UTP C9H11N2O15P3 -> RpoD_mono_inact + 15 Diphosphate + transcr_ini_TU00270_cplx. tscr_ini_TU00270, no gene assigned.
- GreA_mono + GreB_mono + Mfd_mono + NusA_mono + NusG_mono + Rho_hexa + RpoZ_mono + transcr_ini_TU00270_cplx <-> transcr_elo_TU00270_cplx. tscr_elo_TU00270_ini_rho_dep, no gene assigned.
- 1515 ATP C10H12N5O13P3 + 1674 CTP C9H12N3O14P3 + 1834 GTP C10H12N5O14P3 + 3 H2O + transcr_elo_TU00270_cplx + 1537 UTP C9H11N2O15P3 -> GreA_mono_inact + GreB_mono_inact + Mfd_mono_inact + NusA_mono_inact + NusG_mono_inact + Rho_hexa_inact + RpoZ_mono_inact + TU00270_DNA_neu + TU00270_mRNA + 3 ADP C10H12N5O10P2 + 3 H+ + hRNAP_inact + 3 Phosphate + 6557 Diphosphate. tscr_elo_term_TU00270_rho_dep, no gene assigned.
- RNase_III_dim + TU00270_mRNA <-> TU00270_mRNA_cleav_cplx. TU00270_cleavage_cplx, no gene assigned.
- TU00270_mRNA_cleav_cplx + 220 H2O -> RNase_III_dim_inact + 67 AMP C10H12N5O7P + b0585_mRNA + b0586_mRNA + b0587_mRNA + b4511_mRNA + 32 CMP C9H12N3O8P + 37 GMP C10H12N5O8P + 220 H+ + 81 UMP C9H11N2O9P. TU00270_cleavage, no gene assigned.
- b0585_mRNA -> b0585_mRNA_1. b0585_mRNA_CONV, no gene assigned.
- b0585_mRNA_1 + 11 fmet_tRNA_met + 11 H2O + 11 rib_30_ini + 11 rib_50 -> 11 IF1_inact + 11 IF2-GDP + 11 IF3_inact + 11 H+ + 11 Phosphate + rib_ini_b0585_11. tl_ini_b0585_11_rib, no gene assigned.
- b0585_mRNA_1 + fmet_tRNA_met + H2O + rib_30_ini + rib_50 -> IF1_inact + IF2-GDP + IF3_inact + H+ + Phosphate + rib_ini_b0585_1. tl_ini_b0585_1_rib, no gene assigned.
- b0585_mRNA_1 + 22 fmet_tRNA_met + 22 H2O + 22 rib_30_ini + 22 rib_50 -> 22 IF1_inact + 22 IF2-GDP + 22 IF3_inact + 22 H+ + 22 Phosphate + rib_ini_b0585_22. tl_ini_b0585_22_rib, no gene assigned.
- b0586_mRNA -> b0586_mRNA_1. b0586_mRNA_CONV, no gene assigned.
- b0586_mRNA_1 + fmet_tRNA_met + H2O + rib_30_ini + rib_50 -> IF1_inact + IF2-GDP + IF3_inact + H+ + Phosphate + rib_ini_b0586_1. tl_ini_b0586_1_rib, no gene assigned.
- b0586_mRNA_1 + 38 fmet_tRNA_met + 38 H2O + 38 rib_30_ini + 38 rib_50 -> 38 IF1_inact + 38 IF2-GDP + 38 IF3_inact + 38 H+ + 38 Phosphate + rib_ini_b0586_38. tl_ini_b0586_38_rib, no gene assigned.
- b0586_mRNA_1 + 76 fmet_tRNA_met + 76 H2O + 76 rib_30_ini + 76 rib_50 -> 76 IF1_inact + 76 IF2-GDP + 76 IF3_inact + 76 H+ + 76 Phosphate + rib_ini_b0586_76. tl_ini_b0586_76_rib, no gene assigned.
- b0587_mRNA -> b0587_mRNA_1. b0587_mRNA_CONV, no gene assigned.
- b0587_mRNA_1 + 11 fmet_tRNA_met + 11 H2O + 11 rib_30_ini + 11 rib_50 -> 11 IF1_inact + 11 IF2-GDP + 11 IF3_inact + 11 H+ + 11 Phosphate + rib_ini_b0587_11. tl_ini_b0587_11_rib, no gene assigned.
- b0587_mRNA_1 + fmet_tRNA_met + H2O + rib_30_ini + rib_50 -> IF1_inact + IF2-GDP + IF3_inact + H+ + Phosphate + rib_ini_b0587_1. tl_ini_b0587_1_rib, no gene assigned.
- b0587_mRNA_1 + 22 fmet_tRNA_met + 22 H2O + 22 rib_30_ini + 22 rib_50 -> 22 IF1_inact + 22 IF2-GDP + 22 IF3_inact + 22 H+ + 22 Phosphate + rib_ini_b0587_22. tl_ini_b0587_22_rib, no gene assigned.
- b4511_mRNA -> b4511_mRNA_1. b4511_mRNA_CONV, no gene assigned.
- TU00277_DNA_neu -> TU00277_DNA_act. TU00277_DNA_act_bind, no gene assigned.
- RNAP_70 + TU00277_DNA_act + 7 ATP C10H12N5O13P3 + 2 CTP C9H12N3O14P3 + 5 GTP C10H12N5O14P3 + 2 UTP C9H11N2O15P3 -> RpoD_mono_inact + 15 Diphosphate + transcr_ini_TU00277_cplx. tscr_ini_TU00277, no gene assigned.
- GreA_mono + GreB_mono + Mfd_mono + NusA_mono + NusG_mono + RpoZ_mono + transcr_ini_TU00277_cplx <-> transcr_elo_TU00277_cplx. tscr_elo_TU00277_ini, no gene assigned.
- 636 ATP C10H12N5O13P3 + 626 CTP C9H12N3O14P3 + 762 GTP C10H12N5O14P3 + transcr_elo_TU00277_cplx + 624 UTP C9H11N2O15P3 -> GreA_mono_inact + GreB_mono_inact + Mfd_mono_inact + NusA_mono_inact + NusG_mono_inact + RpoZ_mono_inact + TU00277_DNA_neu + TU00277_mRNA + hRNAP_inact + 2648 Diphosphate. tscr_elo_term_TU00277, no gene assigned.
- RNase_III_dim + TU00277_mRNA <-> TU00277_mRNA_cleav_cplx. TU00277_cleavage_cplx, no gene assigned.
- TU00277_mRNA_cleav_cplx + 100 H2O -> RNase_III_dim_inact + 30 AMP C10H12N5O7P + b3178_v1_mRNA + b3179_v1_mRNA + 15 CMP C9H12N3O8P + 25 GMP C10H12N5O8P + 100 H+ + 29 UMP C9H11N2O9P. TU00277_cleavage, no gene assigned.
- b3178_v1_mRNA -> b3178_mRNA_1. b3178_v1_mRNA_CONV, no gene assigned.
- b3179_v1_mRNA -> b3179_mRNA_1. b3179_v1_mRNA_CONV, no gene assigned.
- TU00280_DNA_neu -> TU00280_DNA_act. TU00280_DNA_act_bind, no gene assigned.
- RNAP_70 + TU00280_DNA_act + 6 ATP C10H12N5O13P3 + CTP C9H12N3O14P3 + 3 GTP C10H12N5O14P3 + 6 UTP C9H11N2O15P3 -> RpoD_mono_inact + 15 Diphosphate + transcr_ini_TU00280_cplx. tscr_ini_TU00280, no gene assigned.
- GreA_mono + GreB_mono + Mfd_mono + NusA_mono + NusG_mono + RpoZ_mono + transcr_ini_TU00280_cplx <-> transcr_elo_TU00280_cplx. tscr_elo_TU00280_ini, no gene assigned.
- 808 ATP C10H12N5O13P3 + 841 CTP C9H12N3O14P3 + 934 GTP C10H12N5O14P3 + transcr_elo_TU00280_cplx + 763 UTP C9H11N2O15P3 -> GreA_mono_inact + GreB_mono_inact + Mfd_mono_inact + NusA_mono_inact + NusG_mono_inact + RpoZ_mono_inact + TU00280_DNA_neu + TU00280_mRNA + hRNAP_inact + 3346 Diphosphate. tscr_elo_term_TU00280, no gene assigned.
- RNase_III_dim + TU00280_mRNA <-> TU00280_mRNA_cleav_cplx. TU00280_cleavage_cplx, no gene assigned.
- TU00280_mRNA_cleav_cplx + 162 H2O -> RNase_III_dim_inact + 56 AMP C10H12N5O7P + b3729_v1_mRNA + b3730_v1_mRNA + 44 CMP C9H12N3O8P + 33 GMP C10H12N5O8P + 162 H+ + 28 UMP C9H11N2O9P. TU00280_cleavage, no gene assigned.
- b3729_v1_mRNA -> b3729_mRNA_1. b3729_v1_mRNA_CONV, no gene assigned.
- b3729_mRNA_1 + 17 fmet_tRNA_met + 17 H2O + 17 rib_30_ini + 17 rib_50 -> 17 IF1_inact + 17 IF2-GDP + 17 IF3_inact + 17 H+ + 17 Phosphate + rib_ini_b3729_17. tl_ini_b3729_17_rib, no gene assigned.
- b3729_mRNA_1 + fmet_tRNA_met + H2O + rib_30_ini + rib_50 -> IF1_inact + IF2-GDP + IF3_inact + H+ + Phosphate + rib_ini_b3729_1. tl_ini_b3729_1_rib, no gene assigned.
- b3729_mRNA_1 + 35 fmet_tRNA_met + 35 H2O + 35 rib_30_ini + 35 rib_50 -> 35 IF1_inact + 35 IF2-GDP + 35 IF3_inact + 35 H+ + 35 Phosphate + rib_ini_b3729_35. tl_ini_b3729_35_rib, no gene assigned.
- b3730_v1_mRNA -> b3730_mRNA_1. b3730_v1_mRNA_CONV, no gene assigned.
- b3730_mRNA_1 + 13 fmet_tRNA_met + 13 H2O + 13 rib_30_ini + 13 rib_50 -> 13 IF1_inact + 13 IF2-GDP + 13 IF3_inact + 13 H+ + 13 Phosphate + rib_ini_b3730_13. tl_ini_b3730_13_rib, no gene assigned.
- b3730_mRNA_1 + fmet_tRNA_met + H2O + rib_30_ini + rib_50 -> IF1_inact + IF2-GDP + IF3_inact + H+ + Phosphate + rib_ini_b3730_1. tl_ini_b3730_1_rib, no gene assigned.
- b3730_mRNA_1 + 26 fmet_tRNA_met + 26 H2O + 26 rib_30_ini + 26 rib_50 -> 26 IF1_inact + 26 IF2-GDP + 26 IF3_inact + 26 H+ + 26 Phosphate + rib_ini_b3730_26. tl_ini_b3730_26_rib, no gene assigned.
- TU00281_DNA_neu -> TU00281_DNA_act. TU00281_DNA_act_bind, no gene assigned.
- RNAP_70 + TU00281_DNA_act + 7 ATP C10H12N5O13P3 + CTP C9H12N3O14P3 + 3 GTP C10H12N5O14P3 + 5 UTP C9H11N2O15P3 -> RpoD_mono_inact + 15 Diphosphate + transcr_ini_TU00281_cplx. tscr_ini_TU00281, no gene assigned.
- GreA_mono + GreB_mono + Mfd_mono + NusA_mono + NusG_mono + RpoZ_mono + transcr_ini_TU00281_cplx <-> transcr_elo_TU00281_cplx. tscr_elo_TU00281_ini, no gene assigned.
- 676 ATP C10H12N5O13P3 + 793 CTP C9H12N3O14P3 + 869 GTP C10H12N5O14P3 + transcr_elo_TU00281_cplx + 637 UTP C9H11N2O15P3 -> GreA_mono_inact + GreB_mono_inact + Mfd_mono_inact + NusA_mono_inact + NusG_mono_inact + RpoZ_mono_inact + TU00281_DNA_neu + TU00281_mRNA + hRNAP_inact + 2975 Diphosphate. tscr_elo_term_TU00281, no gene assigned.
- RNase_III_dim + TU00281_mRNA <-> TU00281_mRNA_cleav_cplx. TU00281_cleavage_cplx, no gene assigned.
- TU00281_mRNA_cleav_cplx + 10 H2O -> RNase_III_dim_inact + AMP C10H12N5O7P + b3559_mRNA + b3560_mRNA + 2 CMP C9H12N3O8P + 5 GMP C10H12N5O8P + 10 H+ + UMP C9H11N2O9P. TU00281_cleavage, no gene assigned.
- b3559_mRNA -> b3559_mRNA_1. b3559_mRNA_CONV, no gene assigned.
- b3559_mRNA_1 + fmet_tRNA_met + H2O + rib_30_ini + rib_50 -> IF1_inact + IF2-GDP + IF3_inact + H+ + Phosphate + rib_ini_b3559_1. tl_ini_b3559_1_rib, no gene assigned.
- b3559_mRNA_1 + 20 fmet_tRNA_met + 20 H2O + 20 rib_30_ini + 20 rib_50 -> 20 IF1_inact + 20 IF2-GDP + 20 IF3_inact + 20 H+ + 20 Phosphate + rib_ini_b3559_20. tl_ini_b3559_20_rib, no gene assigned.
- b3559_mRNA_1 + 40 fmet_tRNA_met + 40 H2O + 40 rib_30_ini + 40 rib_50 -> 40 IF1_inact + 40 IF2-GDP + 40 IF3_inact + 40 H+ + 40 Phosphate + rib_ini_b3559_40. tl_ini_b3559_40_rib, no gene assigned.
- b3560_mRNA -> b3560_mRNA_1. b3560_mRNA_CONV, no gene assigned.
- b3560_mRNA_1 + 17 fmet_tRNA_met + 17 H2O + 17 rib_30_ini + 17 rib_50 -> 17 IF1_inact + 17 IF2-GDP + 17 IF3_inact + 17 H+ + 17 Phosphate + rib_ini_b3560_17. tl_ini_b3560_17_rib, no gene assigned.
- b3560_mRNA_1 + fmet_tRNA_met + H2O + rib_30_ini + rib_50 -> IF1_inact + IF2-GDP + IF3_inact + H+ + Phosphate + rib_ini_b3560_1. tl_ini_b3560_1_rib, no gene assigned.
- b3560_mRNA_1 + 8 fmet_tRNA_met + 8 H2O + 8 rib_30_ini + 8 rib_50 -> 8 IF1_inact + 8 IF2-GDP + 8 IF3_inact + 8 H+ + 8 Phosphate + rib_ini_b3560_8. tl_ini_b3560_8_rib, no gene assigned.
- TU00283_DNA_neu -> TU00283_DNA_act. TU00283_DNA_act_bind, no gene assigned.
- RNAP_70 + TU00283_DNA_act + 5 ATP C10H12N5O13P3 + CTP C9H12N3O14P3 + 3 GTP C10H12N5O14P3 + 7 UTP C9H11N2O15P3 -> RpoD_mono_inact + 15 Diphosphate + transcr_ini_TU00283_cplx. tscr_ini_TU00283, no gene assigned.
- GreA_mono + GreB_mono + Mfd_mono + NusA_mono + NusG_mono + Rho_hexa + RpoZ_mono + transcr_ini_TU00283_cplx <-> transcr_elo_TU00283_cplx. tscr_elo_TU00283_ini_rho_dep, no gene assigned.
- 1016 ATP C10H12N5O13P3 + 1071 CTP C9H12N3O14P3 + 1145 GTP C10H12N5O14P3 + 3 H2O + transcr_elo_TU00283_cplx + 836 UTP C9H11N2O15P3 -> GreA_mono_inact + GreB_mono_inact + Mfd_mono_inact + NusA_mono_inact + NusG_mono_inact + Rho_hexa_inact + RpoZ_mono_inact + TU00283_DNA_neu + TU00283_mRNA + 3 ADP C10H12N5O10P2 + 3 H+ + hRNAP_inact + 3 Phosphate + 4065 Diphosphate. tscr_elo_term_TU00283_rho_dep, no gene assigned.
- RNase_III_dim + TU00283_mRNA <-> TU00283_mRNA_cleav_cplx. TU00283_cleavage_cplx, no gene assigned.
- TU00283_mRNA_cleav_cplx + 26 H2O -> RNase_III_dim_inact + 8 AMP C10H12N5O7P + b3802_mRNA + b3803_mRNA + b3804_mRNA + b3805_mRNA + 8 CMP C9H12N3O8P + 3 GMP C10H12N5O8P + 26 H+ + 4 UMP C9H11N2O9P. TU00283_cleavage, no gene assigned.
- b3802_mRNA -> b3802_mRNA_1. b3802_mRNA_CONV, no gene assigned.
- b3802_mRNA_1 + 11 fmet_tRNA_met + 11 H2O + 11 rib_30_ini + 11 rib_50 -> 11 IF1_inact + 11 IF2-GDP + 11 IF3_inact + 11 H+ + 11 Phosphate + rib_ini_b3802_11. tl_ini_b3802_11_rib, no gene assigned.
- b3802_mRNA_1 + fmet_tRNA_met + H2O + rib_30_ini + rib_50 -> IF1_inact + IF2-GDP + IF3_inact + H+ + Phosphate + rib_ini_b3802_1. tl_ini_b3802_1_rib, no gene assigned.
- b3802_mRNA_1 + 23 fmet_tRNA_met + 23 H2O + 23 rib_30_ini + 23 rib_50 -> 23 IF1_inact + 23 IF2-GDP + 23 IF3_inact + 23 H+ + 23 Phosphate + rib_ini_b3802_23. tl_ini_b3802_23_rib, no gene assigned.
- b3803_mRNA -> b3803_mRNA_1. b3803_mRNA_CONV, no gene assigned.
- b3803_mRNA_1 + 11 fmet_tRNA_met + 11 H2O + 11 rib_30_ini + 11 rib_50 -> 11 IF1_inact + 11 IF2-GDP + 11 IF3_inact + 11 H+ + 11 Phosphate + rib_ini_b3803_11. tl_ini_b3803_11_rib, no gene assigned.
- b3803_mRNA_1 + fmet_tRNA_met + H2O + rib_30_ini + rib_50 -> IF1_inact + IF2-GDP + IF3_inact + H+ + Phosphate + rib_ini_b3803_1. tl_ini_b3803_1_rib, no gene assigned.
- b3803_mRNA_1 + 23 fmet_tRNA_met + 23 H2O + 23 rib_30_ini + 23 rib_50 -> 23 IF1_inact + 23 IF2-GDP + 23 IF3_inact + 23 H+ + 23 Phosphate + rib_ini_b3803_23. tl_ini_b3803_23_rib, no gene assigned.
- b3804_mRNA -> b3804_mRNA_1. b3804_mRNA_CONV, no gene assigned.
- b3804_mRNA_1 + 14 fmet_tRNA_met + 14 H2O + 14 rib_30_ini + 14 rib_50 -> 14 IF1_inact + 14 IF2-GDP + 14 IF3_inact + 14 H+ + 14 Phosphate + rib_ini_b3804_14. tl_ini_b3804_14_rib, no gene assigned.
- b3804_mRNA_1 + fmet_tRNA_met + H2O + rib_30_ini + rib_50 -> IF1_inact + IF2-GDP + IF3_inact + H+ + Phosphate + rib_ini_b3804_1. tl_ini_b3804_1_rib, no gene assigned.
- b3804_mRNA_1 + 7 fmet_tRNA_met + 7 H2O + 7 rib_30_ini + 7 rib_50 -> 7 IF1_inact + 7 IF2-GDP + 7 IF3_inact + 7 H+ + 7 Phosphate + rib_ini_b3804_7. tl_ini_b3804_7_rib, no gene assigned.
- b3805_mRNA -> b3805_mRNA_1. b3805_mRNA_CONV, no gene assigned.
- b3805_mRNA_1 + 18 fmet_tRNA_met + 18 H2O + 18 rib_30_ini + 18 rib_50 -> 18 IF1_inact + 18 IF2-GDP + 18 IF3_inact + 18 H+ + 18 Phosphate + rib_ini_b3805_18. tl_ini_b3805_18_rib, no gene assigned.
- b3805_mRNA_1 + fmet_tRNA_met + H2O + rib_30_ini + rib_50 -> IF1_inact + IF2-GDP + IF3_inact + H+ + Phosphate + rib_ini_b3805_1. tl_ini_b3805_1_rib, no gene assigned.
- b3805_mRNA_1 + 9 fmet_tRNA_met + 9 H2O + 9 rib_30_ini + 9 rib_50 -> 9 IF1_inact + 9 IF2-GDP + 9 IF3_inact + 9 H+ + 9 Phosphate + rib_ini_b3805_9. tl_ini_b3805_9_rib, no gene assigned.
- TU00285_DNA_neu -> TU00285_DNA_act. TU00285_DNA_act_bind, no gene assigned.
- RNAP_70 + TU00285_DNA_act + 5 ATP C10H12N5O13P3 + 4 CTP C9H12N3O14P3 + 3 GTP C10H12N5O14P3 + 4 UTP C9H11N2O15P3 -> RpoD_mono_inact + 15 Diphosphate + transcr_ini_TU00285_cplx. tscr_ini_TU00285, no gene assigned.
- GreA_mono + GreB_mono + Mfd_mono + NusA_mono + NusG_mono + Rho_hexa + RpoZ_mono + transcr_ini_TU00285_cplx <-> transcr_elo_TU00285_cplx. tscr_elo_TU00285_ini_rho_dep, no gene assigned.
- 1694 ATP C10H12N5O13P3 + 1936 CTP C9H12N3O14P3 + 2044 GTP C10H12N5O14P3 + 3 H2O + transcr_elo_TU00285_cplx + 1543 UTP C9H11N2O15P3 -> GreA_mono_inact + GreB_mono_inact + Mfd_mono_inact + NusA_mono_inact + NusG_mono_inact + Rho_hexa_inact + RpoZ_mono_inact + TU00285_DNA_neu + TU00285_mRNA + 3 ADP C10H12N5O10P2 + 3 H+ + hRNAP_inact + 3 Phosphate + 7214 Diphosphate. tscr_elo_term_TU00285_rho_dep, no gene assigned.
- RNase_III_dim + TU00285_mRNA <-> TU00285_mRNA_cleav_cplx. TU00285_cleavage_cplx, no gene assigned.
- TU00285_mRNA_cleav_cplx + 158 H2O -> RNase_III_dim_inact + 39 AMP C10H12N5O7P + b2018_mRNA + b2019_mRNA + b2020_mRNA + b2021_mRNA + b2022_mRNA + b2023_mRNA + b2024_mRNA + b2025_mRNA + b2026_mRNA + 32 CMP C9H12N3O8P + 41 GMP C10H12N5O8P + 158 H+ + 38 UMP C9H11N2O9P. TU00285_cleavage, no gene assigned.
- b2018_mRNA -> b2018_mRNA_1. b2018_mRNA_CONV, no gene assigned.
- b2018_mRNA_1 + fmet_tRNA_met + H2O + rib_30_ini + rib_50 -> IF1_inact + IF2-GDP + IF3_inact + H+ + Phosphate + rib_ini_b2018_1. tl_ini_b2018_1_rib, no gene assigned.
- b2019_mRNA -> b2019_mRNA_1. b2019_mRNA_CONV, no gene assigned.
- b2019_mRNA_1 + 17 fmet_tRNA_met + 17 H2O + 17 rib_30_ini + 17 rib_50 -> 17 IF1_inact + 17 IF2-GDP + 17 IF3_inact + 17 H+ + 17 Phosphate + rib_ini_b2019_17. tl_ini_b2019_17_rib, no gene assigned.
- b2019_mRNA_1 + fmet_tRNA_met + H2O + rib_30_ini + rib_50 -> IF1_inact + IF2-GDP + IF3_inact + H+ + Phosphate + rib_ini_b2019_1. tl_ini_b2019_1_rib, no gene assigned.
- b2019_mRNA_1 + 8 fmet_tRNA_met + 8 H2O + 8 rib_30_ini + 8 rib_50 -> 8 IF1_inact + 8 IF2-GDP + 8 IF3_inact + 8 H+ + 8 Phosphate + rib_ini_b2019_8. tl_ini_b2019_8_rib, no gene assigned.
- b2020_mRNA -> b2020_mRNA_1. b2020_mRNA_CONV, no gene assigned.
- b2020_mRNA_1 + 12 fmet_tRNA_met + 12 H2O + 12 rib_30_ini + 12 rib_50 -> 12 IF1_inact + 12 IF2-GDP + 12 IF3_inact + 12 H+ + 12 Phosphate + rib_ini_b2020_12. tl_ini_b2020_12_rib, no gene assigned.
- b2020_mRNA_1 + fmet_tRNA_met + H2O + rib_30_ini + rib_50 -> IF1_inact + IF2-GDP + IF3_inact + H+ + Phosphate + rib_ini_b2020_1. tl_ini_b2020_1_rib, no gene assigned.
- b2020_mRNA_1 + 25 fmet_tRNA_met + 25 H2O + 25 rib_30_ini + 25 rib_50 -> 25 IF1_inact + 25 IF2-GDP + 25 IF3_inact + 25 H+ + 25 Phosphate + rib_ini_b2020_25. tl_ini_b2020_25_rib, no gene assigned.
- b2021_mRNA -> b2021_mRNA_1. b2021_mRNA_CONV, no gene assigned.
- b2021_mRNA_1 + 10 fmet_tRNA_met + 10 H2O + 10 rib_30_ini + 10 rib_50 -> 10 IF1_inact + 10 IF2-GDP + 10 IF3_inact + 10 H+ + 10 Phosphate + rib_ini_b2021_10. tl_ini_b2021_10_rib, no gene assigned.
- b2021_mRNA_1 + fmet_tRNA_met + H2O + rib_30_ini + rib_50 -> IF1_inact + IF2-GDP + IF3_inact + H+ + Phosphate + rib_ini_b2021_1. tl_ini_b2021_1_rib, no gene assigned.
- b2021_mRNA_1 + 20 fmet_tRNA_met + 20 H2O + 20 rib_30_ini + 20 rib_50 -> 20 IF1_inact + 20 IF2-GDP + 20 IF3_inact + 20 H+ + 20 Phosphate + rib_ini_b2021_20. tl_ini_b2021_20_rib, no gene assigned.
- b2022_mRNA -> b2022_mRNA_1. b2022_mRNA_CONV, no gene assigned.
- b2023_mRNA -> b2023_mRNA_1. b2023_mRNA_CONV, no gene assigned.
- b2024_mRNA -> b2024_mRNA_1. b2024_mRNA_CONV, no gene assigned.
- b2025_mRNA -> b2025_mRNA_1. b2025_mRNA_CONV, no gene assigned.
- b2026_mRNA -> b2026_mRNA_1. b2026_mRNA_CONV, no gene assigned.
- TU00291_DNA_neu -> TU00291_DNA_act. TU00291_DNA_act_bind, no gene assigned.
- RNAP_70 + TU00291_DNA_act + 5 ATP C10H12N5O13P3 + 3 CTP C9H12N3O14P3 + 5 GTP C10H12N5O14P3 + 3 UTP C9H11N2O15P3 -> RpoD_mono_inact + 15 Diphosphate + transcr_ini_TU00291_cplx. tscr_ini_TU00291, no gene assigned.
- GreA_mono + GreB_mono + Mfd_mono + NusA_mono + NusG_mono + Rho_hexa + RpoZ_mono + transcr_ini_TU00291_cplx <-> transcr_elo_TU00291_cplx. tscr_elo_TU00291_ini_rho_dep, no gene assigned.
- 1325 ATP C10H12N5O13P3 + 1487 CTP C9H12N3O14P3 + 1697 GTP C10H12N5O14P3 + 3 H2O + transcr_elo_TU00291_cplx + 1299 UTP C9H11N2O15P3 -> GreA_mono_inact + GreB_mono_inact + Mfd_mono_inact + NusA_mono_inact + NusG_mono_inact + Rho_hexa_inact + RpoZ_mono_inact + TU00291_DNA_neu + TU00291_mRNA + 3 ADP C10H12N5O10P2 + 3 H+ + hRNAP_inact + 3 Phosphate + 5805 Diphosphate. tscr_elo_term_TU00291_rho_dep, no gene assigned.
- RNase_III_dim + TU00291_mRNA <-> TU00291_mRNA_cleav_cplx. TU00291_cleavage_cplx, no gene assigned.
- TU00291_mRNA_cleav_cplx + 171 H2O -> RNase_III_dim_inact + 50 AMP C10H12N5O7P + b0025_mRNA + b0026_mRNA + b0027_mRNA + b0028_mRNA + b0029_mRNA + 44 CMP C9H12N3O8P + 38 GMP C10H12N5O8P + 171 H+ + 35 UMP C9H11N2O9P. TU00291_cleavage, no gene assigned.
- b0025_mRNA -> b0025_mRNA_1. b0025_mRNA_CONV, no gene assigned.
- b0026_mRNA -> b0026_mRNA_1. b0026_mRNA_CONV, no gene assigned.
- b0027_mRNA -> b0027_mRNA_1. b0027_mRNA_CONV, no gene assigned.
- b0028_mRNA -> b0028_mRNA_1. b0028_mRNA_CONV, no gene assigned.
- b0029_mRNA -> b0029_mRNA_1. b0029_mRNA_CONV, no gene assigned.
- TU00293_DNA_neu -> TU00293_DNA_act. TU00293_DNA_act_bind, no gene assigned.
- RNAP_70 + TU00293_DNA_act + 3 ATP C10H12N5O13P3 + 3 CTP C9H12N3O14P3 + 3 GTP C10H12N5O14P3 + 7 UTP C9H11N2O15P3 -> RpoD_mono_inact + 15 Diphosphate + transcr_ini_TU00293_cplx. tscr_ini_TU00293, no gene assigned.
- GreA_mono + GreB_mono + Mfd_mono + NusA_mono + NusG_mono + Rho_hexa + RpoZ_mono + transcr_ini_TU00293_cplx <-> transcr_elo_TU00293_cplx. tscr_elo_TU00293_ini_rho_dep, no gene assigned.
- 384 ATP C10H12N5O13P3 + 465 CTP C9H12N3O14P3 + 474 GTP C10H12N5O14P3 + 3 H2O + transcr_elo_TU00293_cplx + 429 UTP C9H11N2O15P3 -> GreA_mono_inact + GreB_mono_inact + Mfd_mono_inact + NusA_mono_inact + NusG_mono_inact + Rho_hexa_inact + RpoZ_mono_inact + TU00293_DNA_neu + TU00293_mRNA + 3 ADP C10H12N5O10P2 + 3 H+ + hRNAP_inact + 3 Phosphate + 1749 Diphosphate. tscr_elo_term_TU00293_rho_dep, no gene assigned.
- RNase_III_dim + TU00293_mRNA <-> TU00293_mRNA_cleav_cplx. TU00293_cleavage_cplx, no gene assigned.
- TU00293_mRNA_cleav_cplx + 8 H2O -> RNase_III_dim_inact + b3633_mRNA + b3634_mRNA + 3 GMP C10H12N5O8P + 8 H+ + 4 UMP C9H11N2O9P. TU00293_cleavage, no gene assigned.
- b3633_mRNA -> b3633_mRNA_1. b3633_mRNA_CONV, no gene assigned.
- b3634_mRNA -> b3634_mRNA_1. b3634_mRNA_CONV, no gene assigned.
- b3634_mRNA_1 + fmet_tRNA_met + H2O + rib_30_ini + rib_50 -> IF1_inact + IF2-GDP + IF3_inact + H+ + Phosphate + rib_ini_b3634_1. tl_ini_b3634_1_rib, no gene assigned.
- b3634_mRNA_1 + 4 fmet_tRNA_met + 4 H2O + 4 rib_30_ini + 4 rib_50 -> 4 IF1_inact + 4 IF2-GDP + 4 IF3_inact + 4 H+ + 4 Phosphate + rib_ini_b3634_4. tl_ini_b3634_4_rib, no gene assigned.
- b3634_mRNA_1 + 9 fmet_tRNA_met + 9 H2O + 9 rib_30_ini + 9 rib_50 -> 9 IF1_inact + 9 IF2-GDP + 9 IF3_inact + 9 H+ + 9 Phosphate + rib_ini_b3634_9. tl_ini_b3634_9_rib, no gene assigned.
- TU00295_DNA_neu -> TU00295_DNA_act. TU00295_DNA_act_bind, no gene assigned.
- RNAP_70 + TU00295_DNA_act + 5 ATP C10H12N5O13P3 + 4 CTP C9H12N3O14P3 + 3 GTP C10H12N5O14P3 + 4 UTP C9H11N2O15P3 -> RpoD_mono_inact + 15 Diphosphate + transcr_ini_TU00295_cplx. tscr_ini_TU00295, no gene assigned.
- GreA_mono + GreB_mono + Mfd_mono + NusA_mono + NusG_mono + Rho_hexa + RpoZ_mono + transcr_ini_TU00295_cplx <-> transcr_elo_TU00295_cplx. tscr_elo_TU00295_ini_rho_dep, no gene assigned.
- 355 ATP C10H12N5O13P3 + 438 CTP C9H12N3O14P3 + 428 GTP C10H12N5O14P3 + 3 H2O + transcr_elo_TU00295_cplx + 443 UTP C9H11N2O15P3 -> GreA_mono_inact + GreB_mono_inact + Mfd_mono_inact + NusA_mono_inact + NusG_mono_inact + Rho_hexa_inact + RpoZ_mono_inact + TU00295_DNA_neu + TU00295_mRNA + 3 ADP C10H12N5O10P2 + 3 H+ + hRNAP_inact + 3 Phosphate + 1661 Diphosphate. tscr_elo_term_TU00295_rho_dep, no gene assigned.
- RNase_III_dim + TU00295_mRNA <-> TU00295_mRNA_cleav_cplx. TU00295_cleavage_cplx, no gene assigned.
- TU00295_mRNA_cleav_cplx + 7 H2O -> RNase_III_dim_inact + 2 AMP C10H12N5O7P + b2827_mRNA + b2828_mRNA + 2 CMP C9H12N3O8P + 2 GMP C10H12N5O8P + 7 H+. TU00295_cleavage, no gene assigned.
- b2827_mRNA -> b2827_mRNA_1. b2827_mRNA_CONV, no gene assigned.
- b2827_mRNA_1 + 15 fmet_tRNA_met + 15 H2O + 15 rib_30_ini + 15 rib_50 -> 15 IF1_inact + 15 IF2-GDP + 15 IF3_inact + 15 H+ + 15 Phosphate + rib_ini_b2827_15. tl_ini_b2827_15_rib, no gene assigned.
- b2827_mRNA_1 + fmet_tRNA_met + H2O + rib_30_ini + rib_50 -> IF1_inact + IF2-GDP + IF3_inact + H+ + Phosphate + rib_ini_b2827_1. tl_ini_b2827_1_rib, no gene assigned.
- b2827_mRNA_1 + 7 fmet_tRNA_met + 7 H2O + 7 rib_30_ini + 7 rib_50 -> 7 IF1_inact + 7 IF2-GDP + 7 IF3_inact + 7 H+ + 7 Phosphate + rib_ini_b2827_7. tl_ini_b2827_7_rib, no gene assigned.
- b2828_mRNA -> b2828_mRNA_1. b2828_mRNA_CONV, no gene assigned.
- b2828_mRNA_1 + 17 fmet_tRNA_met + 17 H2O + 17 rib_30_ini + 17 rib_50 -> 17 IF1_inact + 17 IF2-GDP + 17 IF3_inact + 17 H+ + 17 Phosphate + rib_ini_b2828_17. tl_ini_b2828_17_rib, no gene assigned.
- b2828_mRNA_1 + fmet_tRNA_met + H2O + rib_30_ini + rib_50 -> IF1_inact + IF2-GDP + IF3_inact + H+ + Phosphate + rib_ini_b2828_1. tl_ini_b2828_1_rib, no gene assigned.
- b2828_mRNA_1 + 8 fmet_tRNA_met + 8 H2O + 8 rib_30_ini + 8 rib_50 -> 8 IF1_inact + 8 IF2-GDP + 8 IF3_inact + 8 H+ + 8 Phosphate + rib_ini_b2828_8. tl_ini_b2828_8_rib, no gene assigned.
- TU00296_DNA_neu -> TU00296_DNA_act. TU00296_DNA_act_bind, no gene assigned.
- RNAP_70 + TU00296_DNA_act + 5 ATP C10H12N5O13P3 + 4 CTP C9H12N3O14P3 + 3 GTP C10H12N5O14P3 + 4 UTP C9H11N2O15P3 -> RpoD_mono_inact + 15 Diphosphate + transcr_ini_TU00296_cplx. tscr_ini_TU00296, no gene assigned.
- GreA_mono + GreB_mono + Mfd_mono + NusA_mono + NusG_mono + Rho_hexa + RpoZ_mono + transcr_ini_TU00296_cplx <-> transcr_elo_TU00296_cplx. tscr_elo_TU00296_ini_rho_dep, no gene assigned.
- 724 ATP C10H12N5O13P3 + 957 CTP C9H12N3O14P3 + 1031 GTP C10H12N5O14P3 + 3 H2O + transcr_elo_TU00296_cplx + 894 UTP C9H11N2O15P3 -> GreA_mono_inact + GreB_mono_inact + Mfd_mono_inact + NusA_mono_inact + NusG_mono_inact + Rho_hexa_inact + RpoZ_mono_inact + TU00296_DNA_neu + TU00296_mRNA + 3 ADP C10H12N5O10P2 + 3 H+ + hRNAP_inact + 3 Phosphate + 3603 Diphosphate. tscr_elo_term_TU00296_rho_dep, no gene assigned.
- RNase_III_dim + TU00296_mRNA <-> TU00296_mRNA_cleav_cplx. TU00296_cleavage_cplx, no gene assigned.
- TU00296_mRNA_cleav_cplx + 2 H2O -> RNase_III_dim_inact + b3603_v1_mRNA + b3604_v1_mRNA + b3605_v1_mRNA + 2 H+. TU00296_cleavage, no gene assigned.
- b3603_v1_mRNA -> b3603_mRNA_1. b3603_v1_mRNA_CONV, no gene assigned.
- b3603_mRNA_1 + 16 fmet_tRNA_met + 16 H2O + 16 rib_30_ini + 16 rib_50 -> 16 IF1_inact + 16 IF2-GDP + 16 IF3_inact + 16 H+ + 16 Phosphate + rib_ini_b3603_16. tl_ini_b3603_16_rib, no gene assigned.
- b3603_mRNA_1 + fmet_tRNA_met + H2O + rib_30_ini + rib_50 -> IF1_inact + IF2-GDP + IF3_inact + H+ + Phosphate + rib_ini_b3603_1. tl_ini_b3603_1_rib, no gene assigned.
- b3603_mRNA_1 + 32 fmet_tRNA_met + 32 H2O + 32 rib_30_ini + 32 rib_50 -> 32 IF1_inact + 32 IF2-GDP + 32 IF3_inact + 32 H+ + 32 Phosphate + rib_ini_b3603_32. tl_ini_b3603_32_rib, no gene assigned.
- b3604_v1_mRNA -> b3604_mRNA_1. b3604_v1_mRNA_CONV, no gene assigned.
- b3604_mRNA_1 + 15 fmet_tRNA_met + 15 H2O + 15 rib_30_ini + 15 rib_50 -> 15 IF1_inact + 15 IF2-GDP + 15 IF3_inact + 15 H+ + 15 Phosphate + rib_ini_b3604_15. tl_ini_b3604_15_rib, no gene assigned.
- b3604_mRNA_1 + fmet_tRNA_met + H2O + rib_30_ini + rib_50 -> IF1_inact + IF2-GDP + IF3_inact + H+ + Phosphate + rib_ini_b3604_1. tl_ini_b3604_1_rib, no gene assigned.
- b3604_mRNA_1 + 7 fmet_tRNA_met + 7 H2O + 7 rib_30_ini + 7 rib_50 -> 7 IF1_inact + 7 IF2-GDP + 7 IF3_inact + 7 H+ + 7 Phosphate + rib_ini_b3604_7. tl_ini_b3604_7_rib, no gene assigned.
- b3605_v1_mRNA -> b3605_mRNA_1. b3605_v1_mRNA_CONV, no gene assigned.
- b3605_mRNA_1 + 11 fmet_tRNA_met + 11 H2O + 11 rib_30_ini + 11 rib_50 -> 11 IF1_inact + 11 IF2-GDP + 11 IF3_inact + 11 H+ + 11 Phosphate + rib_ini_b3605_11. tl_ini_b3605_11_rib, no gene assigned.
- b3605_mRNA_1 + fmet_tRNA_met + H2O + rib_30_ini + rib_50 -> IF1_inact + IF2-GDP + IF3_inact + H+ + Phosphate + rib_ini_b3605_1. tl_ini_b3605_1_rib, no gene assigned.
- b3605_mRNA_1 + 23 fmet_tRNA_met + 23 H2O + 23 rib_30_ini + 23 rib_50 -> 23 IF1_inact + 23 IF2-GDP + 23 IF3_inact + 23 H+ + 23 Phosphate + rib_ini_b3605_23. tl_ini_b3605_23_rib, no gene assigned.
- TU00298_DNA_neu -> TU00298_DNA_act. TU00298_DNA_act_bind, no gene assigned.
- RNAP_70 + TU00298_DNA_act + 5 ATP C10H12N5O13P3 + 4 CTP C9H12N3O14P3 + 2 GTP C10H12N5O14P3 + 5 UTP C9H11N2O15P3 -> RpoD_mono_inact + 15 Diphosphate + transcr_ini_TU00298_cplx. tscr_ini_TU00298, no gene assigned.
- GreA_mono + GreB_mono + Mfd_mono + NusA_mono + NusG_mono + Rho_hexa + RpoZ_mono + transcr_ini_TU00298_cplx <-> transcr_elo_TU00298_cplx. tscr_elo_TU00298_ini_rho_dep, no gene assigned.
- 1509 ATP C10H12N5O13P3 + 1818 CTP C9H12N3O14P3 + 2104 GTP C10H12N5O14P3 + 3 H2O + transcr_elo_TU00298_cplx + 1552 UTP C9H11N2O15P3 -> GreA_mono_inact + GreB_mono_inact + Mfd_mono_inact + NusA_mono_inact + NusG_mono_inact + Rho_hexa_inact + RpoZ_mono_inact + TU00298_DNA_neu + TU00298_mRNA + 3 ADP C10H12N5O10P2 + 3 H+ + hRNAP_inact + 3 Phosphate + 6980 Diphosphate. tscr_elo_term_TU00298_rho_dep, no gene assigned.
- RNase_III_dim + TU00298_mRNA <-> TU00298_mRNA_cleav_cplx. TU00298_cleavage_cplx, no gene assigned.
- TU00298_mRNA_cleav_cplx + 107 H2O -> RNase_III_dim_inact + 34 AMP C10H12N5O7P + b2260_mRNA + b2261_mRNA + b2262_mRNA + b2263_mRNA + b2264_mRNA + b2265_mRNA + 23 CMP C9H12N3O8P + 13 GMP C10H12N5O8P + 107 H+ + 32 UMP C9H11N2O9P. TU00298_cleavage, no gene assigned.
- b2260_mRNA -> b2260_mRNA_1. b2260_mRNA_CONV, no gene assigned.
- b2261_mRNA -> b2261_mRNA_1. b2261_mRNA_CONV, no gene assigned.
- b2262_mRNA -> b2262_mRNA_1. b2262_mRNA_CONV, no gene assigned.
- b2263_mRNA -> b2263_mRNA_1. b2263_mRNA_CONV, no gene assigned.
- b2263_mRNA_1 + 14 fmet_tRNA_met + 14 H2O + 14 rib_30_ini + 14 rib_50 -> 14 IF1_inact + 14 IF2-GDP + 14 IF3_inact + 14 H+ + 14 Phosphate + rib_ini_b2263_14. tl_ini_b2263_14_rib, no gene assigned.
- b2263_mRNA_1 + fmet_tRNA_met + H2O + rib_30_ini + rib_50 -> IF1_inact + IF2-GDP + IF3_inact + H+ + Phosphate + rib_ini_b2263_1. tl_ini_b2263_1_rib, no gene assigned.
- b2263_mRNA_1 + 7 fmet_tRNA_met + 7 H2O + 7 rib_30_ini + 7 rib_50 -> 7 IF1_inact + 7 IF2-GDP + 7 IF3_inact + 7 H+ + 7 Phosphate + rib_ini_b2263_7. tl_ini_b2263_7_rib, no gene assigned.
- b2264_mRNA -> b2264_mRNA_1. b2264_mRNA_CONV, no gene assigned.
- b2264_mRNA_1 + 16 fmet_tRNA_met + 16 H2O + 16 rib_30_ini + 16 rib_50 -> 16 IF1_inact + 16 IF2-GDP + 16 IF3_inact + 16 H+ + 16 Phosphate + rib_ini_b2264_16. tl_ini_b2264_16_rib, no gene assigned.
- b2264_mRNA_1 + fmet_tRNA_met + H2O + rib_30_ini + rib_50 -> IF1_inact + IF2-GDP + IF3_inact + H+ + Phosphate + rib_ini_b2264_1. tl_ini_b2264_1_rib, no gene assigned.
- b2264_mRNA_1 + 32 fmet_tRNA_met + 32 H2O + 32 rib_30_ini + 32 rib_50 -> 32 IF1_inact + 32 IF2-GDP + 32 IF3_inact + 32 H+ + 32 Phosphate + rib_ini_b2264_32. tl_ini_b2264_32_rib, no gene assigned.
- b2265_mRNA -> b2265_mRNA_1. b2265_mRNA_CONV, no gene assigned.
- b2265_mRNA_1 + 12 fmet_tRNA_met + 12 H2O + 12 rib_30_ini + 12 rib_50 -> 12 IF1_inact + 12 IF2-GDP + 12 IF3_inact + 12 H+ + 12 Phosphate + rib_ini_b2265_12. tl_ini_b2265_12_rib, no gene assigned.
- b2265_mRNA_1 + fmet_tRNA_met + H2O + rib_30_ini + rib_50 -> IF1_inact + IF2-GDP + IF3_inact + H+ + Phosphate + rib_ini_b2265_1. tl_ini_b2265_1_rib, no gene assigned.
- b2265_mRNA_1 + 25 fmet_tRNA_met + 25 H2O + 25 rib_30_ini + 25 rib_50 -> 25 IF1_inact + 25 IF2-GDP + 25 IF3_inact + 25 H+ + 25 Phosphate + rib_ini_b2265_25. tl_ini_b2265_25_rib, no gene assigned.
- TU00301_DNA_neu -> TU00301_DNA_act. TU00301_DNA_act_bind, no gene assigned.
- RNAP_70 + TU00301_DNA_act + 4 ATP C10H12N5O13P3 + 2 CTP C9H12N3O14P3 + 5 GTP C10H12N5O14P3 + 5 UTP C9H11N2O15P3 -> RpoD_mono_inact + 15 Diphosphate + transcr_ini_TU00301_cplx. tscr_ini_TU00301, no gene assigned.
- GreA_mono + GreB_mono + Mfd_mono + NusA_mono + NusG_mono + Rho_hexa + RpoZ_mono + transcr_ini_TU00301_cplx <-> transcr_elo_TU00301_cplx. tscr_elo_TU00301_ini_rho_dep, no gene assigned.
- 561 ATP C10H12N5O13P3 + 601 CTP C9H12N3O14P3 + 727 GTP C10H12N5O14P3 + 3 H2O + transcr_elo_TU00301_cplx + 622 UTP C9H11N2O15P3 -> GreA_mono_inact + GreB_mono_inact + Mfd_mono_inact + NusA_mono_inact + NusG_mono_inact + Rho_hexa_inact + RpoZ_mono_inact + TU00301_DNA_neu + TU00301_mRNA + 3 ADP C10H12N5O10P2 + 3 H+ + hRNAP_inact + 3 Phosphate + 2508 Diphosphate. tscr_elo_term_TU00301_rho_dep, no gene assigned.
- RNase_III_dim + TU00301_mRNA <-> TU00301_mRNA_cleav_cplx. TU00301_cleavage_cplx, no gene assigned.
- TU00301_mRNA_cleav_cplx + 4 H2O -> RNase_III_dim_inact + b0763_mRNA + b0764_mRNA + b0765_mRNA + CMP C9H12N3O8P + 4 H+ + UMP C9H11N2O9P. TU00301_cleavage, no gene assigned.
- b0763_mRNA -> b0763_mRNA_1. b0763_mRNA_CONV, no gene assigned.
- b0763_mRNA_1 + 15 fmet_tRNA_met + 15 H2O + 15 rib_30_ini + 15 rib_50 -> 15 IF1_inact + 15 IF2-GDP + 15 IF3_inact + 15 H+ + 15 Phosphate + rib_ini_b0763_15. tl_ini_b0763_15_rib, no gene assigned.
- b0763_mRNA_1 + fmet_tRNA_met + H2O + rib_30_ini + rib_50 -> IF1_inact + IF2-GDP + IF3_inact + H+ + Phosphate + rib_ini_b0763_1. tl_ini_b0763_1_rib, no gene assigned.
- b0763_mRNA_1 + 7 fmet_tRNA_met + 7 H2O + 7 rib_30_ini + 7 rib_50 -> 7 IF1_inact + 7 IF2-GDP + 7 IF3_inact + 7 H+ + 7 Phosphate + rib_ini_b0763_7. tl_ini_b0763_7_rib, no gene assigned.
- b0764_mRNA -> b0764_mRNA_1. b0764_mRNA_CONV, no gene assigned.
- b0764_mRNA_1 + 13 fmet_tRNA_met + 13 H2O + 13 rib_30_ini + 13 rib_50 -> 13 IF1_inact + 13 IF2-GDP + 13 IF3_inact + 13 H+ + 13 Phosphate + rib_ini_b0764_13. tl_ini_b0764_13_rib, no gene assigned.
- b0764_mRNA_1 + fmet_tRNA_met + H2O + rib_30_ini + rib_50 -> IF1_inact + IF2-GDP + IF3_inact + H+ + Phosphate + rib_ini_b0764_1. tl_ini_b0764_1_rib, no gene assigned.
- b0764_mRNA_1 + 6 fmet_tRNA_met + 6 H2O + 6 rib_30_ini + 6 rib_50 -> 6 IF1_inact + 6 IF2-GDP + 6 IF3_inact + 6 H+ + 6 Phosphate + rib_ini_b0764_6. tl_ini_b0764_6_rib, no gene assigned.
- b0765_mRNA -> b0765_mRNA_1. b0765_mRNA_CONV, no gene assigned.
- b0765_mRNA_1 + 10 fmet_tRNA_met + 10 H2O + 10 rib_30_ini + 10 rib_50 -> 10 IF1_inact + 10 IF2-GDP + 10 IF3_inact + 10 H+ + 10 Phosphate + rib_ini_b0765_10. tl_ini_b0765_10_rib, no gene assigned.
- b0765_mRNA_1 + fmet_tRNA_met + H2O + rib_30_ini + rib_50 -> IF1_inact + IF2-GDP + IF3_inact + H+ + Phosphate + rib_ini_b0765_1. tl_ini_b0765_1_rib, no gene assigned.
- b0765_mRNA_1 + 20 fmet_tRNA_met + 20 H2O + 20 rib_30_ini + 20 rib_50 -> 20 IF1_inact + 20 IF2-GDP + 20 IF3_inact + 20 H+ + 20 Phosphate + rib_ini_b0765_20. tl_ini_b0765_20_rib, no gene assigned.
- TU00304_DNA_neu -> TU00304_DNA_act. TU00304_DNA_act_bind, no gene assigned.